Butanoate metabolism in Escherichia coli DEC8C
Subsystem of AGORA2 Escherichia coli DEC8C, a genome-scale metabolic model of Escherichia coli DEC8C, version 2.01. It holds 8 reactions and 8 genes.

reaction | equation | compartment | EC | gene rule | PMID
2-hydroxyglutarate dehydrogenase | 2-Oxoglutarate + H+ + NADH <-> 2-hydroxyglutarate + NAD+ | cytosol | 1.1.99.2 | WP_001341841.1 | -
(S)-3-Hydroxybutanoyl-coa[c] 3-epimerase | (S)-3-hydroxybutanoyl-CoA(4-) <-> (R)-3-hydroxybutanoyl-CoA(4-) | cytosol | 5.1.2.3 | (ECDEC8C_RS18125 or ECDEC8C_RS27195) or (ECDEC8C_RS18125 or ECDEC8C_RS27195) | -
(R)-3-Hydroxybutanoate:NAD+ oxidoreductase | (R)-3-hydroxybutyrate + NAD+ <-> Acetoacetate + H+ + NADH | cytosol | 1.1.1.30 | ECDEC8C_RS20695 | -
glutaryl-CoA dehydrogenase | FAD + glutaryl-CoA(5-) + H+ -> crotonoyl-CoA(4-) + CO2 + FADH2 | cytosol | 1.3.8.6 | - | -
acyl-CoA dehydrogenase (butanoyl-CoA) | crotonoyl-CoA(4-) + H+ + NADH <-> Butanoyl-CoA + NAD+ | cytosol | 1.3.8.1 | ECDEC8C_RS01930 | -
malate decarboxylating oxidoreductase (decarboxylating) | D-Malate + NAD+ -> CO2 + NADH + Pyruvate | cytosol | 1.1.1.83 | ECDEC8C_RS13775 and ECDEC8C_RS13775 | -
succinate-semialdehyde dehydrogenase (NAD), reversible | H2O + NAD+ + Succinic semialdehyde <-> 2 H+ + NADH + Succinate | cytosol | 1.2.1.16, 1.2.1.24 | ECDEC8C_RS11815 | -
succinate-semialdehyde dehydrogenase (NADP), reversible | H2O + NADP+ + Succinic semialdehyde <-> 2 H+ + NADPH + Succinate | cytosol | 1.2.1.16 | ECDEC8C_RS20020 | -

Genes: WP_001341841.1, ECDEC8C_RS18125, ECDEC8C_RS27195, ECDEC8C_RS01930, ECDEC8C_RS20695, ECDEC8C_RS13775, ECDEC8C_RS11815, ECDEC8C_RS20020